AGORA2 Enterococcus faecium E2297: Folate metabolism
Organism: Enterococcus faecium E2297
11 reactions and 14 genes.

1. Meso-diaminopimelate D-dehydrogenase (DAPMDH), EC 1.4.1.16
   meso-2,6-Diaminoheptanedioate + H2O + NADP+ <=> H+ + L-2-Amino-6-oxopimelate + NADPH + Ammonium  (cytosol)
   Genes: 1138920.3.365.peg

2. dihydrofolate synthase (DHFS), EC 6.3.2.12
   ATP + Dihydropteroate + L-glutamate => ADP + 7,8-Dihydrofolate + H+ + phosphate  (cytosol)
   Genes: 1138920.3.1027_11_19.peg

3. dihydrofolate reductase (DHFOR2), EC 1.5.1.3
   7,8-Dihydrofolate + NADP+ <=> Folate + NADPH  (cytosol)
   Genes: OKG_RS10255 or OKG_RS07385 or OKG_RS16290 or OKG_RS17860

4. Dihydrofolate Reductase (DHFR), EC 1.5.1.3
   7,8-Dihydrofolate + H+ + NADPH <=> NADP+ + 5,6,7,8-Tetrahydrofolate  (cytosol)
   Genes: 1138920.3.2200_12.peg or 1138920.3.2536_12.peg or 1138920.3.2925_12.peg or 1138920.3.937_12.peg

5. TetrahydrofolateL-glutamate gamma-ligase (ADP-forming) (FPGS_tm), EC 6.3.2.17
   ATP + L-glutamate + 5,6,7,8-Tetrahydrofolate => ADP + H+ + phosphate + Tetrahydrofolyl-[Glu](2)  (cytosol)
   Genes: 1138920.3.1027_11_19.peg

6. Formate-Tetrahydrofolate Ligase (FTHFL), EC 6.3.2.17
   ATP + Formate + 5,6,7,8-Tetrahydrofolate => 10-Formyltetrahydrofolate + ADP + phosphate  (cytosol)
   Genes: OKG_RS09160

7. Folylpolyglutamate Synthetase (10Fthf) (FPGS7), EC 6.3.2.17
   10-Formyltetrahydrofolate + ATP + 4 L-glutamate => 10-formyltetrahydrofolate-[Glu](5) + ADP + 3 H2O + H+ + phosphate  (cytosol)
   Genes: OKG_RS10675 and OKG_RS10675

8. Methenyltetrahydrofolate Cyclohydrolase (MTHFC), EC 3.5.4.9
   H2O + 5,10-Methenyltetrahydrofolate <=> 10-Formyltetrahydrofolate + H+  (cytosol)
   Genes: OKG_RS09160 or (OKG_RS04240 and OKG_RS04240)

9. 5-Formethyltetrahydrofolate Cyclo-Ligase (FTHFCL), EC 6.3.3.2
   5-formyltetrahydrofolate(2-) + ATP => ADP + 5,10-Methenyltetrahydrofolate + phosphate  (cytosol)
   Genes: OKG_RS16315

10. Methylenetetrahydrofolate Dehydrogenase (NADP) (MTHFD), EC 1.5.1.5
   5,10-Methylenetetrahydrofolate + NADP+ <=> 5,10-Methenyltetrahydrofolate + NADPH  (cytosol)
   Genes: OKG_RS04240 and OKG_RS04240

11. methylenetetrahydrofolate reductase NADPH2 (METFR), EC 1.5.1.20
   5-Methyltetrahydrofolate + NADP+ <=> 2 H+ + 5,10-Methylenetetrahydrofolate + NADPH  (cytosol)